Aminobenzoate degradation in Salmonella enterica subsp enterica serovar Typhi str ST0208
Subsystem of AGORA2 Salmonella enterica subsp enterica serovar Typhi str ST0208, a genome-scale metabolic model of Salmonella enterica subsp enterica serovar Typhi str ST0208, version 2.01. It holds 8 reactions and 9 genes.

1. 4 hydroxybenzoate carboxy lyase phenol forming
   4-hydroxybenzoate + H+ <=> CO2 + Phenol  (cytosol)
   Genes: Y3W_RS0123900
   MetaNetX MNXR7063

2. Aryl dialkyl phosphate hydrolase
   Aryl dialkyl phosphate + H2O <=> Dialkyl phosphate + H+ + Phenol  (cytosol)
   Genes: Y3W_RS0117990 or WP_001079741.1

3. 4-Nitrophenyl phosphate phosphohydrolase, EC 3.1.3.1, 3.1.3.2, 3.1.3.41
   4-nitrophenyl phosphate(2-) + H2O => H+ + phosphate + 4-Hydroxynitrobenzene, p-Nitrophenol  (cytosol)
   Genes: WP_000217910.1 or WP_000985571.1
   MetaNetX MNXR6332

4. ATP:anthranilate N-adenylyltransferase
   anthranilate + ATP <=> N-Adenylylanthranilate + Diphosphate  (cytosol)
   Genes: Y3W_RS0113195

5. 4-aminobenzoate,NADPH:oxygen oxidoreductase (1-hydroxylating, decarboxylating)
   4-Aminobenzoate + 2 H+ + NADPH + O2 => 4-Aminophenol + CO2 + H2O + NADP+  (cytosol)
   Genes: Y3W_RS0115555

6. 4-aminobenzoate,NADH:oxygen oxidoreductase (1-hydroxylating, decarboxylating)
   4-Aminobenzoate + 2 H+ + NADH + O2 => 4-Aminophenol + CO2 + H2O + NAD+  (cytosol)
   Genes: Y3W_RS0115555

7. Acylamide aminohydrolase, EC 3.5.1.4
   Benzamide + H2O => benzoate + Ammonium  (cytosol)
   Genes: Y3W_RS0121875
   MetaNetX MNXR93869

8. Dihydrophloroglucinol hydrolase
   Dihydrophloroglucinol + H2O <=> 3-Hydroxy-5-oxohexanoate + H+  (cytosol)
   Genes: Y3W_RS0105070